Galactose metabolism in Escherichia coli 99 0672
Subsystem of AGORA2 Escherichia coli 99 0672, a genome-scale metabolic model of Escherichia coli 99 0672, version 2.01. It holds 15 reactions and 21 genes.

1. 2-dehydro-3-deoxy-6-phosphogalactonate aldolase (DDPGALA), EC 4.1.2.21
   2-Dehydro-3-deoxy-D-galactonate 6-phosphate <-> Glyceraldehyde 3-phosphate + Pyruvate  (cytosol)
   Genes: BD83_RS07400
   MetaNetX MNXR55208

2. Tagatose-bisphosphate aldolase (TGBPA), EC 4.1.2.40
   D-Tagatose 1,6-biphosphate <-> Dihydroxyacetone phosphate + Glyceraldehyde 3-phosphate  (cytosol)
   Genes: BD83_RS07020
   MetaNetX MNXR51075

3. galactose-6-phosphate isomerase (GAL6PI), EC 5.3.1.26
   6-Phospho-D-galactose <-> D-Tagatose 6-phosphate  (cytosol)
   Genes: BD83_RS24975 or WP_000151715.1
   MetaNetX MNXR55526

4. Galactitol-1-phosphate dehydrogenase (GLTPD), EC 1.1.1.251
   Galactitol 1-phosphate + Nicotinamide adenine dinucleotide <-> proton + Nicotinamide adenine dinucleotide - reduced + D-Tagatose 6-phosphate  (cytosol)
   Genes: (WP_000844219.1 or BD83_RS12420) or (WP_000844219.1 or BD83_RS12420)
   MetaNetX MNXR2713

5. galactitol-1-phosphate:NAD+ oxidoreductase (GTLPOR)
   Galactitol 1-phosphate + Nicotinamide adenine dinucleotide <-> L-Tagatose 6-phosphate + Nicotinamide adenine dinucleotide - reduced  (cytosol)
   Genes: BD83_RS12420 or WP_000844219.1

6. 3-Ketolactose galactohydrolase (KLGH)
   3-Ketolactose + Water <-> 3-Keto-beta-D-galactose + beta D-glucose  (cytosol)
   Genes: WP_000177948.1 or BD83_RS23315

7. b-galactosidase (LACZ), EC 3.2.1.23
   Water + Lactose -> D-Galactose + D-glucose  (cytosol)
   Genes: (WP_000177948.1 or BD83_RS23315) or (BD83_RS23315 or WP_000177948.1)
   MetaNetX MNXR93705

8. D-Galactose:NAD+ 1-oxidoreductase (DGALOR)
   D-Galactose + proton + Nicotinamide adenine dinucleotide - reduced <-> galactitol + Nicotinamide adenine dinucleotide  (cytosol)
   Genes: WP_001186359.1

9. D-Galactose:NADP+ 1-Oxidoreductase (GALOR), EC 1.1.1.21
   D-Galactose + proton + Nicotinamide adenine dinucleotide phosphate - reduced <-> galactitol + Nicotinamide adenine dinucleotide phosphate  (cytosol)
   Genes: WP_001186359.1
   Rhea 37970; KEGG R01095; MetaNetX MNXR100003

10. Galactokinase (GALK), EC 2.7.1.6
   ATP + D-Galactose -> ADP + D-galactopyranose 1-phosphate + proton  (cytosol)
   Genes: WP_000053415.1 or BD83_RS21375
   MetaNetX MNXR32659

11. Galactose-1-Phosphate Uridylyltransferase (GALT), EC 2.7.7.10, 2.7.7.64
   D-galactopyranose 1-phosphate + proton + UTP <-> Diphosphate + UDP-D-galactose(2-)  (cytosol)
   Genes: BD83_RS21370 or WP_000191541.1
   Rhea 14212; KEGG R00502; MetaNetX MNXR100014

12. UDPglucose 4-Epimerase (UDPG4E), EC 5.1.3.2
   UDPglucose <-> UDP-D-galactose(2-)  (cytosol)
   Genes: BD83_RS21365 or BD83_RS12635 or WP_001265443.1
   KEGG R00291; MetaNetX MNXR105057

13. UDPglucose-Hexose-1-Phosphate Uridylyltransferase (UGLT), EC 2.7.7.12
   D-galactopyranose 1-phosphate + UDPglucose <-> D-Glucose 1-phosphate + UDP-D-galactose(2-)  (cytosol)
   KEGG R00955; MetaNetX MNXR105090

14. UTP-Glucose-1-Phosphate Uridylyltransferase (GALU), EC 2.7.7.9
   D-Glucose 1-phosphate + proton + UTP <-> Diphosphate + UDPglucose  (cytosol)
   Genes: WP_000183060.1 or BD83_RS17325 or BD83_RS12640 or WP_000718995.1
   MetaNetX MNXR69105

15. 1,4-Lactone hydroxyacylhydrolase (LHAH)
   1,4-Lactone + Water <-> 4-Hydroxyacid + proton  (cytosol)
   Genes: WP_000635546.1

Genes: BD83_RS07400, WP_001186359.1, BD83_RS24975, WP_000151715.1, WP_000053415.1, BD83_RS21375, BD83_RS21370, WP_000191541.1, WP_000183060.1, BD83_RS17325, BD83_RS12640, WP_000718995.1, WP_000844219.1, BD83_RS12420, WP_000177948.1, BD83_RS23315, WP_000635546.1, BD83_RS07020, BD83_RS21365, BD83_RS12635, WP_001265443.1